NT5006 (franciscozorrilla/melanie_screen_GEMs): Pentose phosphate pathway
Organism: an organism or community that the file does not name
14 reactions and 19 genes.
The model file names no subsystems; reactions are grouped by the subsystem or pathway that their identifiers have in BiGG, VMH, KEGG or MetaCyc, so a group may be only a fragment of its pathway.

1. G6PDH1, EC 1.1.1.363
   D-Glucose 6-phosphate + NAD+ -> 6-phospho-D-glucono-1,5-lactone + H+ + NADH  (cytosol)

2. Glucose 6-phosphate dehydrogenase, EC 1.1.1.49
   D-Glucose 6-phosphate + NADP+ <-> 6-phospho-D-glucono-1,5-lactone + H+ + NADPH  (cytosol)

3. 6-phosphogluconolactonase, EC 3.1.1.31
   6-phospho-D-glucono-1,5-lactone + H2O -> 6-Phospho-D-gluconate + H+  (cytosol)
   Genes: NZ_CP068170_1_3206

4. 6-phosphogluconate dehydratase, EC 4.2.1.12
   6-Phospho-D-gluconate -> 2-Dehydro-3-deoxy-D-gluconate 6-phosphate + H2O  (cytosol)

5. 2-dehydro-3-deoxy-phosphogluconate aldolase, EC 4.1.2.55
   2-Dehydro-3-deoxy-D-gluconate 6-phosphate -> Glyceraldehyde 3-phosphate + Pyruvate  (cytosol)
   Genes: NZ_CP068170_1_1361 or NZ_CP068170_1_2071

6. Transaldolase, EC 2.2.1.2
   Glyceraldehyde 3-phosphate + Sedoheptulose 7-phosphate <-> D-Erythrose 4-phosphate + D-Fructose 6-phosphate  (cytosol)
   Genes: NZ_CP068170_1_1826 or NZ_CP068170_1_2148

7. Sedoheptulose 1,7-bisphosphate D-glyceraldehyde-3-phosphate-lyase, EC 4.1.2.13
   Sedoheptulose 1,7-bisphosphate <-> Dihydroxyacetone phosphate + D-Erythrose 4-phosphate  (cytosol)
   Genes: NZ_CP068170_1_1785

8. Transketolase, EC 2.2.1.1
   D-Erythrose 4-phosphate + D-Xylulose 5-phosphate <-> D-Fructose 6-phosphate + Glyceraldehyde 3-phosphate  (cytosol)
   Genes: NZ_CP068170_1_1010 or NZ_CP068170_1_1833 or NZ_CP068170_1_2147 or (NZ_CP068170_1_2819 and NZ_CP068170_1_2820)

9. Transketolase, EC 2.2.1.1
   Alpha-D-Ribose 5-phosphate + D-Xylulose 5-phosphate <-> Glyceraldehyde 3-phosphate + Sedoheptulose 7-phosphate  (cytosol)
   Genes: NZ_CP068170_1_1010 or NZ_CP068170_1_1833 or NZ_CP068170_1_2147 or (NZ_CP068170_1_2819 and NZ_CP068170_1_2820)

10. Phosphofructokinase (s7p), EC 2.7.1.11
   ATP + Sedoheptulose 7-phosphate -> ADP + H+ + Sedoheptulose 1,7-bisphosphate  (cytosol)
   Genes: NZ_CP068170_1_1207 or NZ_CP068170_1_1636

11. Glucose 6 phosphate isomerase, EC 5.3.1.9
   D-Glucose 6-phosphate <-> Beta D glucose 6 phosphate  (cytosol)
   Genes: NZ_CP068170_1_1274

12. Beta-D-Glucose-6-phosphate NADP+ 1-oxoreductase, EC 1.1.1.49
   NADP+ + Beta D glucose 6 phosphate -> 6-phospho-D-glucono-1,5-lactone + H+ + NADPH  (cytosol)

13. Ribose-5-phosphate isomerase, EC 5.3.1.6
   Alpha-D-Ribose 5-phosphate <-> D-Ribulose 5-phosphate  (cytosol)
   Genes: NZ_CP068170_1_142 or NZ_CP068170_1_2543 or NZ_CP068170_1_2950

14. Ribulose 5-phosphate 3-epimerase, EC 5.1.3.1
   D-Ribulose 5-phosphate <-> D-Xylulose 5-phosphate  (cytosol)
   Genes: NZ_CP068170_1_1892 or NZ_CP068170_1_2947